Pathway: Carbapenem biosynthesis - Mycobacterium sp. djl-10
KEGG pathway myj00332
Organism: Mycobacterium sp. djl-10 (Prokaryotes > Bacteria > Actinomycetota > Mycobacterium)
Derived from the reference map by orthology, which does not show that the pathway is active here.
Only part of this genome's gene assignments is listed here.
Class: Metabolism > Biosynthesis of other secondary metabolites

## Reactions
* L-Glutamate => L-Glutamyl 5-phosphate. ATP + L-Glutamate <=> ADP + L-Glutamyl 5-phosphate (R00239, EC 2.7.2.11). Catalysed by glutamate 5-kinase: BCA37_21775.
* L-Glutamyl 5-phosphate => L-Glutamate 5-semialdehyde. L-Glutamate 5-semialdehyde + Orthophosphate + NADP+ <=> L-Glutamyl 5-phosphate + NADPH + H+ (R03313, EC 1.2.1.41). Catalysed by glutamate-5-semialdehyde dehydrogenase: BCA37_21720.
